Cardiolipin Biosynthesis CL(18:1(9Z)/18:1(9Z)/18:1(11Z)/20:3(5Z,8Z,11Z)) (SMP0084761, PW085779)

Organism: Caenorhabditis elegans
Category: Metabolite Pathway / Metabolic

Summary:
Cardiolipin (CL) is an important component of the inner mitochondrial membrane where it constitutes about 20% of the total lipid composition. It is essential for the optimal function of numerous enzymes that are involved in mitochondrial energy metabolism (Wikipedia). Cardiolipin biosynthesis occurs mainly in the mitochondria, but there also exists an alternative synthesis route for CDP-diacylglycerol that takes place in the endoplasmic reticulum. This second route may supplement this pathway. All membrane-localized enzymes are coloured dark green in the image. First, dihydroxyacetone phosphate (or glycerone phosphate) from glycolysis is used by the cytosolic enzyme glycerol-3-phosphate dehydrogenase [NAD(+)] to synthesize sn-glycerol 3-phosphate. Second, the mitochondrial outer membrane enzyme glycerol-3-phosphate acyltransferase esterifies an acyl-group to the sn-1 position of sn-glycerol 3-phosphate to form 1-acyl-sn-glycerol 3-phosphate (lysophosphatidic acid or LPA). Third, the enzyme 1-acyl-sn-glycerol-3-phosphate acyltransferase converts LPA into phosphatidic acid (PA or 1,2-diacyl-sn-glycerol 3-phosphate) by esterifying an acyl-group to the sn-2 position of the glycerol backbone. PA is then transferred to the inner mitochondrial membrane to continue cardiolipin synthesis. Fourth, magnesium-dependent phosphatidate cytidylyltransferase catalyzes the conversion of PA into CDP-diacylglycerol. Fifth, CDP-diacylglycerol--glycerol-3-phosphate 3-phosphatidyltransferase synthesizes phosphatidylglycerophosphate (PGP). Sixth, phosphatidylglycerophosphatase and protein-tyrosine phosphatase dephosphorylates PGP to form phosphatidylglycerol (PG). Last, cardiolipin synthase catalyzes the synthesis of cardiolipin by transferring a phosphatidyl group from a second CDP-diacylglycerol to PG.

Reactions:
1. NADH + Dihydroxyacetone phosphate + Hydrogen Ion => NAD + Glycerol 3-phosphate; catalyst: Glycerol-3-phosphate dehydrogenase [NAD(+)], cytoplasmic (gpdh-2)
2. Oleoyl-CoA + Glycerol 3-phosphate => Coenzyme A + LPA(18:1(9Z)/0:0); catalyst: Probable glycerol-3-phosphate acyltransferase, mitochondrial (acl-6)
3. LPA(18:1(9Z)/0:0) + Oleoyl-CoA => Coenzyme A + PA(18:1(9Z)/18:1(9Z)); catalyst: Putative 1-acyl-sn-glycerol-3-phosphate acyltransferase acl-1 (acl-1)
4. Transport: PA(18:1(9Z)/18:1(9Z)) [Mitochondrial Outer Membrane] => PA(18:1(9Z)/18:1(9Z)) [Mitochondrial Inner Membrane]
5. Cytidine triphosphate + PA(18:1(9Z)/18:1(9Z)) => CDP-DG(18:1(9Z)/18:1(9Z)) + Pyrophosphate; catalyst: Phosphatidate cytidylyltransferase (cdgs-1); EC 2.7.7.41
6. CDP-DG(18:1(9Z)/18:1(9Z)) + Glycerol 3-phosphate => Cytidine monophosphate + PGP(18:1(9Z)/18:1(9Z)); catalyst: CDP-diacylglycerol--glycerol-3-phosphate 3-phosphatidyltransferase (pgs-1); EC 2.7.8.5
7. Water + PGP(18:1(9Z)/18:1(9Z)) => PG(18:1(9Z)/18:1(9Z)) + Phosphate; catalyst: Uncharacterized protein (F13D11.3)
8. CDP-DG(18:1(11Z)/20:3(5Z,8Z,11Z)) + PG(18:1(9Z)/18:1(9Z)) => Cytidine monophosphate + CL(18:1(9Z)/18:1(9Z)/18:1(11Z)/20:3(5Z,8Z,11Z)); catalyst: Probable cardiolipin synthase (CMP-forming) (crls-1)

Linked pathways:
Glycolysis via Dihydroxyacetone phosphate

Proteins:
Probable glycerol-3-phosphate dehydrogenase 2 (gpdh-2, P34517); Probable cardiolipin synthase (CMP-forming) (crls-1, O01916); Uncharacterized protein (F13D11.3, Q19388); CDP-diacylglycerol--glycerol-3-phosphate 3-phosphatidyltransferase (pgs-1, Q9BL79); Phosphatidate cytidylyltransferase (cdgs-1, P53439); Putative 1-acyl-sn-glycerol-3-phosphate acyltransferase acl-1 (acl-1, Q93841); Probable glycerol-3-phosphate acyltransferase, mitochondrial (acl-6, Q22949)

Metabolites:
CDP-DG(18:1(11Z)/20:3(5Z,8Z,11Z)); CDP-DG(18:1(9Z)/18:1(9Z)); CL(18:1(9Z)/18:1(9Z)/18:1(11Z)/20:3(5Z,8Z,11Z)); Coenzyme A; Cytidine monophosphate; Cytidine triphosphate; Dihydroxyacetone phosphate; Glycerol 3-phosphate; Hydrogen Ion; LPA(18:1(9Z)/0:0); NAD; NADH; Oleoyl-CoA; PA(18:1(9Z)/18:1(9Z)); PG(18:1(9Z)/18:1(9Z)); PGP(18:1(9Z)/18:1(9Z)); Phosphate; Pyrophosphate; Water

References:
PMID 22409430, PMID 28978773, PMID 26121959, PMID 7906398, PMID 9851916, PMID 24449268